Phenylalanine metabolism in Shigella flexneri serotype X (strain 2002017)
Subsystem of Path2Models BMID000000142334, a genome-scale metabolic model of Shigella flexneri serotype X (strain 2002017). It holds 14 reactions and 13 genes.
The model assigns no subsystems; reactions are grouped by the KEGG pathway of their KEGG reaction, so a group may be only a fragment of its pathway. Arrows are two-way because the pipeline did not curate directions.

reaction | equation | compartment | EC | gene rule | PMID
L-Phenylalanine:2-oxoglutarate aminotransferase | 2-oxoglutarate + L-phenylalanine <=> keto-phenylpyruvate + L-glutamate | intracellular | 2.6.1.1, 2.6.1.24, 2.6.1.42, 2.6.1.5, 2.6.1.57, 2.6.1.58, 2.6.1.60, 2.6.1.7, 2.6.1.9 | SFxv_4527 or SFxv_2318 | -
D-phenylalanine:acceptor oxidoreductase (deaminating) | H2O + D-phenylalanine zwitterion + an oxidized electron acceptor <=> NH4(+) + keto-phenylpyruvate + AH2 | intracellular | 1.4.99.1 | SFxv_1352 | -
L-phenylalanine:NAD+ oxidoreductase (deaminating) | H2O + NAD(+) + L-phenylalanine <=> H(+) + NADH(2-) + NH4(+) + keto-phenylpyruvate | intracellular | 1.4.1.20, 1.4.1.9 | SFxv_2318 or SFxv_4527 | -
trans-cinnamate,NADH:oxygen oxidoreductase (2,3-hydroxylating) | H(+) + NADH(2-) + dioxygen + (2E)-3-phenylprop-2-enoate <=> (2E)-3-(cis-5,6-dihydroxycyclohexa-1,3-dien-1-yl)prop-2-enoate + NAD(+) | intracellular | 1.14.12.19 | SFxv_2841 or SFxv_2842 or SFxv_2843 or SFxv_2845 | -
(2E)-3-(cis-5,6-dihydroxycyclohexa-1,3-dien-1-yl)prop-2-enoate:NAD+ oxidoreductase | H(+) + NADH(2-) + 2,3-dihydroxy-trans-cinnamate <=> (2E)-3-(cis-5,6-dihydroxycyclohexa-1,3-dien-1-yl)prop-2-enoate + NAD(+) | intracellular | 1.3.1.87 | SFxv_2844 | -
3-(cis-5,6-dihydroxycyclohexa-1,3-dien-1-yl)propanoate:NAD+ oxidoreductase | H(+) + NADH(2-) + 3-(2,3-dihydroxyphenyl)propanoate <=> 3-(cis-5,6-dihydroxycyclohexa-1,3-dienyl)propanoate + NAD(+) | intracellular | 1.3.1.87 | SFxv_2844 | -
3-phenylpropanoate,NADH:oxygen oxidoreductase (2,3-hydroxylating) | H(+) + NADH(2-) + 3-phenylpropionate + dioxygen <=> 3-(cis-5,6-dihydroxycyclohexa-1,3-dienyl)propanoate + NAD(+) | intracellular | 1.14.12.19 | SFxv_2841 or SFxv_2842 or SFxv_2843 or SFxv_2845 | -
acetaldehyde:NAD+ oxidoreductase (CoA-acetylating) | H(+) + NADH(2-) + acetyl-CoA(4-) <=> CoA + acetaldehyde + NAD(+) | intracellular | 1.2.1.10 | SFxv_1413 | -
(S)-3-hydroxyacyl-CoA:NAD+ oxidoreductase | H(+) + NADH(2-) + 3-oxoadipyl-CoA(5-) <=> 3-hydroxyadipyl-CoA + NAD(+) | intracellular | 1.1.1.157, 1.1.1.35 | SFxv_2664 or SFxv_4275 | -
(3S)-3-hydroxyacyl-CoA hydro-lyase | H2O + 2,3-didehydroadipoyl-CoA <=> 3-hydroxyadipyl-CoA | intracellular | 4.2.1.17 | SFxv_2664 or SFxv_4275 | -
L-Phenylalanine:oxygen oxidoreductase (deaminating) | H2O + dioxygen + L-phenylalanine <=> NH4(+) + keto-phenylpyruvate + hydrogen peroxide | intracellular | 1.4.3.2 | SFxv_2318 or SFxv_4527 | -
L-phenylalanine:pyruvate aminotransferase | pyruvate + L-phenylalanine <=> keto-phenylpyruvate + L-alanine zwitterion | intracellular | 2.6.1.58 | SFxv_2318 or SFxv_4527 | -
L-Phenylalanine:oxygen 2-oxidoreductase (decarboxylating) | dioxygen + L-phenylalanine <=> CO(2) + 2-phenylacetamide | intracellular | 1.11.1.21, 1.11.1.7 | SFxv_4382 | -
Succinyl-CoA:acetyl-CoA C-acyltransferase | CoA + 3-oxoadipyl-CoA(5-) <=> acetyl-CoA(4-) + succinyl-CoA(5-) | intracellular | 2.3.1.-, 2.3.1.16, 2.3.1.174 | SFxv_2665 | -

Genes: SFxv_4527, SFxv_2318, SFxv_1352, SFxv_2841, SFxv_2842, SFxv_2843, SFxv_2845, SFxv_2844, SFxv_4382, SFxv_2665, SFxv_1413, SFxv_2664, SFxv_4275